One subsystem of C_symbiosum (DriesClose/Validation-PaRMMoSaHN), a genome-scale metabolic model of an organism or community that the file does not name: 3 reactions.

1. pyruvate ferredoxin oxidoreductase, EC 1.2.7.1, 1.2.7.2
   H+ + CO2 + Acetyl-CoA + 2 Reducedferredoxin <-> Pyruvate + CoA + 2 Oxidizedferredoxin  (cytosol)

2. PDH2, EC 1.2.7.1, 1.2.7.2
   2 H+ + Pyruvate + FMN + CoA -> CO2 + Acetyl-CoA + FMNH2  (cytosol)

3. 2-oxobutanoate:ferredoxin 2-oxidoreductase (CoA-propionylating), EC 1.2.7.1, 1.2.7.2
   CoA + 2-Oxobutyrate + 2 Oxidizedferredoxin -> H+ + CO2 + Propionyl-CoA + 2 Reducedferredoxin  (cytosol)

Subsystem: PWY-8275